# De Novo Triacylglycerol Biosynthesis TG(20:3(5Z,8Z,11Z)/18:2(9Z,12Z)/22:5(7Z,10Z,13Z,16Z,19Z)) (SMP0136642)

Organism: Mus musculus
Category: Metabolite Pathway / Metabolic

## Reactions among these elements
1. Dihydroxyacetone phosphate + NADH => Glycerol 3-phosphate + NAD; enzyme: Glycerol-3-phosphate dehydrogenase [NAD(+)], cytoplasmic (Gpd1)
2. Meadoyl-CoA + Glycerol 3-phosphate => Coenzyme A + LysoPA(20:3(5Z,8Z,11Z)/0:0); enzyme: Glycerol-3-phosphate acyltransferase (Gpam)
3. LysoPA(20:3(5Z,8Z,11Z)/0:0) + Linoleoyl-CoA => Coenzyme A + PA(20:3(5Z,8Z,11Z)/18:2(9Z,12Z)); enzyme: 1-Acyl-sn-glycerol-3-phosphate acyltransferase
4. PA(20:3(5Z,8Z,11Z)/18:2(9Z,12Z)) + Water => DG(20:3(5Z,8Z,11Z)/18:2(9Z,12Z)/0:0) + Phosphate; enzyme: Phosphatidate phosphatase
5. DG(20:3(5Z,8Z,11Z)/18:2(9Z,12Z)/0:0) + Clupanodonoyl-CoA => TG(20:3(5Z,8Z,11Z)/18:2(9Z,12Z)/22:5(7Z,10Z,13Z,16Z,19Z)) + Coenzyme A; enzyme: Diacylglycerol O-acyltransferase

## Proteins
Glycerol-3-phosphate dehydrogenase [NAD(+)], cytoplasmic (Gpd1, P13707); Glycerol-3-phosphate dehydrogenase [NAD(+)], cytoplasmic (Gpd1, Q5DTS5); Glycerol-3-phosphate acyltransferase; 1-acyl-sn-glycerol-3-phosphate acyltransferase

## Genes in the diagram
Gpam, Agpat1, Lpin1, Dgat1

## Metabolites
Clupanodonoyl-CoA; Coenzyme A; DG(20:3(5Z,8Z,11Z)/18:2(9Z,12Z)/0:0); Dihydroxyacetone phosphate; Glycerol 3-phosphate; Hydrogen Ion; Linoleoyl-CoA; LysoPA(20:3(5Z,8Z,11Z)/0:0); Meadoyl-CoA; NAD; NADH; PA(20:3(5Z,8Z,11Z)/18:2(9Z,12Z)); Phosphate; TG(20:3(5Z,8Z,11Z)/18:2(9Z,12Z)/22:5(7Z,10Z,13Z,16Z,19Z)); Water

## Description
A triglyceride (TG, triacylglycerol, TAG, or triacylglyceride) is an ester derived from glycerol and three fatty acids. Triglycerides are the main constituents of body fat in humans and other animals, as well as vegetable fat. They are also present in the blood to enable the bidirectional transference of adipose fat and blood glucose from the liver, and are a major component of human skin oils. (Wikipedia) De novo biosynthesis of triglycerides is also known as the phosphatidic acid pathway, and it is mainly associated with the liver and adipose tissue. All membrane-localized enzymes are coloured dark green in the image. First, dihydroxyacetone phosphate (or glycerone phosphate) from glycolysis is used by the cytosolic enzyme glycerol-3-phosphate dehydrogenase [NAD(+)] to synthesize sn-glycerol 3-phosphate. Second, the mitochondrial outer membrane enzyme glycerol-3-phosphate acyltransferase esterifies an acyl-group to the sn-1 position of sn-glycerol 3-phosphate to form 1-acyl-sn-glycerol 3-phosphate (lysophosphatidic acid or LPA). The next three steps are localized to the endoplasmic reticulum membrane. The enzyme 1-acyl-sn-glycerol-3-phosphate acyltransferase converts LPA into phosphatidic acid (1,2-diacyl-sn-glycerol 3-phosphate) by esterifying an acyl-group to the sn-2 position of the glycerol backbone. Next, magnesium-dependent phosphatidate phosphatase catalyzes the conversion of phosphatidic acid into diacylglycerol. Last, the enzyme diacylglycerol O-acyltransferase synthesizes triacylglycerol from diacylglycerol and a fatty acyl-CoA.

## References
PMID 3027100, PMID 3755721, PMID 3015943, PMID 1721057, PMID 16682971, PMID 16141072, PMID 9299423, PMID 14656967, PMID 15367102, PMID 11792863, PMID 11138012, PMID 9789033